Protein export - Francisella philomiragia subsp. philomiragia ATCC 25015 O#319L
KEGG pathway fpt03060
Organism: Francisella philomiragia subsp. philomiragia ATCC 25015 O#319L (Prokaryotes > Bacteria > other Gammaproteobacteria > Francisella)
Derived from the reference map by orthology, which does not show that the pathway is active here.
Class: Genetic Information Processing > Folding, sorting and degradation

Genes:
  secY (BZ13_1459): preprotein translocase, SecY subunit [K03076]
  secE (BZ13_990): preprotein translocase, SecE subunit [K03073]
  secG (BZ13_1051): preprotein translocase, SecG subunit [K03075]
  secD (BZ13_470): export membrane protein SecD [K03072]
  secF (BZ13_469): export membrane protein SecF [K03074]
  yajC (BZ13_471): preprotein translocase, YajC subunit [K03210]
  yidC (BZ13_1270): Preprotein translocase subunit YidC [K03217]
  secA (BZ13_1926): preprotein translocase, SecA subunit [K03070; EC 7.4.2.8]
  secB (BZ13_1321): protein-export chaperone SecB [K03071]
  secB (BZ13_894): protein-export chaperone SecB [K03071]
  ffh (BZ13_220): signal recognition particle protein [K03106; EC 3.6.5.4]
  ftsY (BZ13_1014): signal recognition particle-docking protein FtsY [K03110]
  lepB (BZ13_795): signal peptidase I [K03100; EC 3.4.21.89]
  lspA (BZ13_1654): signal peptidase II [K03101; EC 3.4.23.36]
